Organism: Bos taurus
Category: Metabolite Pathway / Metabolic
Propagated by homology from SMP0018224

Description:
A triglyceride (TG, triacylglycerol, TAG, or triacylglyceride) is an ester derived from glycerol and three fatty acids. Triglycerides are the main constituents of body fat in humans and other animals, as well as vegetable fat. They are also present in the blood to enable the bidirectional transference of adipose fat and blood glucose from the liver, and are a major component of human skin oils. (Wikipedia) De novo biosynthesis of triglycerides is also known as the phosphatidic acid pathway, and it is mainly associated with the liver and adipose tissue. All membrane-localized enzymes are coloured dark green in the image. First, dihydroxyacetone phosphate (or glycerone phosphate) from glycolysis is used by the cytosolic enzyme glycerol-3-phosphate dehydrogenase [NAD(+)] to synthesize sn-glycerol 3-phosphate. Second, the mitochondrial outer membrane enzyme glycerol-3-phosphate acyltransferase esterifies an acyl-group to the sn-1 position of sn-glycerol 3-phosphate to form 1-acyl-sn-glycerol 3-phosphate (lysophosphatidic acid or LPA). The next three steps are localized to the endoplasmic reticulum membrane. The enzyme 1-acyl-sn-glycerol-3-phosphate acyltransferase converts LPA into phosphatidic acid (1,2-diacyl-sn-glycerol 3-phosphate) by esterifying an acyl-group to the sn-2 position of the glycerol backbone. Next, magnesium-dependent phosphatidate phosphatase catalyzes the conversion of phosphatidic acid into diacylglycerol. Last, the enzyme diacylglycerol O-acyltransferase synthesizes triacylglycerol from diacylglycerol and a fatty acyl-CoA.

Reactions among these elements:
1. Dihydroxyacetone phosphate + NADH => Glycerol 3-phosphate + NAD; catalyst: Glycerol-3-phosphate dehydrogenase [NAD(+)], cytoplasmic (GPD1)
2. LysoPA(16:0/0:0) + Docosahexaenoyl-CoA => Coenzyme A + PA(16:0/22:6(4Z,7Z,10Z,13Z,16Z,19Z)); catalyst: 1-Acyl-sn-glycerol-3-phosphate acyltransferase (AGPAT1)
3. PA(16:0/22:6(4Z,7Z,10Z,13Z,16Z,19Z)) + Water => DG(16:0/22:6(4Z,7Z,10Z,13Z,16Z,19Z)/0:0) + Phosphate; catalyst: Phosphatidate phosphatase
4. DG(16:0/22:6(4Z,7Z,10Z,13Z,16Z,19Z)/0:0) + Myristoleoyl-CoA => TG(16:0/22:6(4Z,7Z,10Z,13Z,16Z,19Z)/14:1(9Z)) + Coenzyme A; catalyst: Diacylglycerol O-acyltransferase

Proteins:
Glycerol-3-phosphate dehydrogenase [NAD(+)], cytoplasmic (GPD1, Q5EA88)

Metabolites:
Coenzyme A; DG(16:0/22:6(4Z,7Z,10Z,13Z,16Z,19Z)/0:0); Dihydroxyacetone phosphate; Docosahexaenoyl-CoA; Glycerol 3-phosphate; Hydrogen Ion; LysoPA(16:0/0:0); Myristoleoyl-CoA; NAD; NADH; PA(16:0/22:6(4Z,7Z,10Z,13Z,16Z,19Z)); Phosphate; TG(16:0/22:6(4Z,7Z,10Z,13Z,16Z,19Z)/14:1(9Z)); Water

References:
PMID 16305752, PMID 16276094, PMID 11860120, PMID 19393038, PMID 11827942, PMID 12077321

Pathway: De Novo Triacylglycerol Biosynthesis TG(16:0/22:6(4Z,7Z,10Z,13Z,16Z,19Z)/14:1(9Z)) (SMP0152142)